One subsystem of AGORA2 Escherichia coli str K 12 substr W3110, a genome-scale metabolic model of Escherichia coli str K 12 substr W3110, version 2.01: 8 reactions and 13 genes.

1. (5-Glutamyl)-peptide:amino-acid 5-glutamyltransferase, EC 2.3.2.2
   L-3-Cyanoalanine + L-glutamate + H+ ⇌ gamma-Glutamyl-beta-cyanoalanine + H2O  (cytosol)
   Genes: Y75_RS20045

2. (5-Glutamyl)-peptide:amino-acid 5-glutamyltransferase, EC 2.3.2.2
   L-3-Cyanoalanine + L-glutamate + 2 H+ → gamma-Glutamyl-3-aminopropiononitrile + CO2 + H2O  (cytosol)
   Genes: Y75_RS20045

3. Alanyl Aminopeptidase (Cys-Gly), EC 3.4.11.1, 3.4.11.2, 3.4.11.23, 3.4.13.-, 3.4.13.18
   L-cysteinylglycine + H2O → L-cysteine + Glycine  (cytosol)
   Genes: Y75_RS00850 or Y75_RS22215 or Y75_RS12525 or Y75_RS04850 or Y75_RS01210 or Y75_RS04315 or Y75_RS13205 or (Y75_RS04315 or Y75_RS22630)

4. Gamma-Glutamylcysteine Synthetase, EC 6.3.2.2
   ATP + L-cysteine + L-glutamate → ADP + gamma-L-Glutamyl-L-cysteine + H+ + phosphate  (cytosol)
   Genes: Y75_RS14020

5. Glutathione Synthetase, EC 6.3.2.3
   ATP + gamma-L-Glutamyl-L-cysteine + Glycine → ADP + Reduced glutathione + H+ + phosphate  (cytosol)
   Genes: Y75_RS15345

6. Glutathione Peroxidase, EC 1.11.1.9
   2 Reduced glutathione + Hydrogen peroxide → Oxidized glutathione + 2 H2O  (cytosol)
   Genes: Y75_RS09010

7. glutathione disulfide reductase, EC 1.8.1.7
   2 Reduced glutathione + NADP+ ⇌ Oxidized glutathione + H+ + NADPH  (cytosol)
   Genes: Y75_RS19760

8. Gamma-glutamyltransferase, EC 2.3.2.2
   L-cysteinylglycine + L-glutamate → Reduced glutathione + H2O  (cytosol)
   Genes: Y75_RS20045

Subsystem: Glutathione metabolism